Valine, leucine and isoleucine biosynthesis in Gardnerella vaginalis 284V
Subsystem of 698950.3 (emmamglass/Gardnerella_Pangenome), a genome-scale metabolic model of Gardnerella vaginalis 284V. It holds 3 reactions and 3 genes.
The model file names no subsystems; reactions are grouped by the subsystem or pathway that their identifiers have in BiGG, VMH, KEGG or MetaCyc, so a group may be only a fragment of its pathway.
Gene identifiers with a prefix, such as gvg:HMPREF0421_20226, appear to be sequence matches in KEGG and can belong to other species.

1. Valine--Pyruvate Aminotransferase, EC 2.6.1.66
   L-Valine + Pyruvate <-> 3-Methyl-2-oxobutanoate + L-Alanine  (cytosol)
   Genes: gvg:HMPREF0421_20226 or gvg:HMPREF0421_20798

2. Acetolactate Synthase, EC 2.2.1.6
   Pyruvate + H+ + 2-Oxobutyrate <-> CO2 + 2-Aceto-2-hydroxybutanoate  (cytosol)
   Genes: gvh:HMPREF9231_0674

3. (S)-2-acetolactate pyruvate-lyase (carboxylating), EC 2.2.1.6, 4.1.3.18
   2 Pyruvate + H+ -> CO2 + (2S)-2-hydroxy-2-methyl-3-oxobutanoate  (cytosol)
   Genes: gvh:HMPREF9231_0674

Genes: gvg:HMPREF0421_20226, gvg:HMPREF0421_20798, gvh:HMPREF9231_0674